Pyruvate metabolism in Limosilactobacillus vaginalis DSM 5837 = ATCC 49540
Subsystem of Lactobacillus vaginalis DSM 5837 = ATCC 49540 (Tjmoutinho/Lactobacillus), a genome-scale metabolic model of Limosilactobacillus vaginalis DSM 5837 = ATCC 49540. It holds 7 reactions and 12 genes.
The model file names no subsystems; reactions are grouped by the subsystem or pathway that their identifiers have in BiGG, VMH, KEGG or MetaCyc, so a group may be only a fragment of its pathway.

reaction | equation | compartment | EC | gene rule | PMID
(R)-Lactate:ferricytochrome-c 2-oxidoreductase | 2 Cytochrome c3+ + D-Lactate <-> Pyruvate + 2 H+ + 2 Cytochrome c2+ | cytosol | 1.1.2.4 | 1423814_._6_._peg_._1121 or 1423814_._6_._peg_._1772 or 1423814_._6_._peg_._665 | -
(R)-Lactate:NAD+ oxidoreductase | NAD + D-Lactate <-> NADH + Pyruvate + H+ | cytosol | 1.1.1.28 | (1423814_._6_._peg_._1121 or 1423814_._6_._peg_._1772 or 1423814_._6_._peg_._665) or (1423814_._6_._peg_._1121 or 1423814_._6_._peg_._1772 or 1423814_._6_._peg_._665) | -
(S)-Lactate:ferricytochrome-c 2-oxidoreductase | 2 Cytochrome c3+ + L-Lactate <-> Pyruvate + 2 H+ + 2 Cytochrome c2+ | cytosol | 1.1.2.3 | 1423814_._6_._peg_._1142 or 1423814_._6_._peg_._1498 or 1423814_._6_._peg_._970 or 1423814_._6_._peg_._985 | -
oxaloacetate carboxy-lyase (pyruvate-forming) | Oxaloacetate + H+ -> CO2 + Pyruvate | cytosol | 1.1.1.38, 1.1.1.40, 4.1.1.112 | 1423814_._6_._peg_._974 | -
(S)-malate:NAD+ oxidoreductase (decarboxylating) | NAD + L-Malate -> NADH + CO2 + Pyruvate | cytosol | 1.1.1.38, 1.1.1.39 | 1423814_._6_._peg_._508 | -
diphosphate:acetate phosphotransferase | PPi + Acetate <-> Phosphate + Acetylphosphate | cytosol | 2.7.2.12 | 1423814_._6_._peg_._1518 | -
(S)-lactate acetaldehyde-lyase (formate-forming) | L-Lactate <-> Formate + Acetaldehyde | cytosol | 4.1.2.36 | 1423814_._6_._peg_._4 or 1423814_._6_._peg_._5 | -

Genes: 1423814_._6_._peg_._1121, 1423814_._6_._peg_._1772, 1423814_._6_._peg_._665, 1423814_._6_._peg_._974, 1423814_._6_._peg_._1142, 1423814_._6_._peg_._1498, 1423814_._6_._peg_._970, 1423814_._6_._peg_._985, 1423814_._6_._peg_._508, 1423814_._6_._peg_._1518, 1423814_._6_._peg_._4, 1423814_._6_._peg_._5